Arginine and proline metabolism in Escherichia coli O157 H7 str FRIK2000
Subsystem of AGORA2 Escherichia coli O157 H7 str FRIK2000, a genome-scale metabolic model of Escherichia coli O157 H7 str FRIK2000, version 2.01. It holds 35 reactions and 35 genes.

- 5-Deoxyadenosine + H2O -> 5-deoxyribose + Adenine in the cytosol. 5-deoxyadenosine nuclosidase, no gene assigned.
- N(2)-acetyl-L-ornithine + 2-Oxoglutarate <-> 2-acetamido-5-oxopentanoate + L-glutamate in the cytosol. acetylornithine transaminase (EC 2.6.1.11), encoded by 637388.3.3509_7.peg.
- ATP + L-glutamate -> ADP + L-Glutamate 5-phosphate in the cytosol. glutamate 5-kinase (EC 2.7.2.11), encoded by 637388.3.752.peg.
- L-Glutamate 5-phosphate + H+ + NADPH <-> L-Glutamate 5-semialdehyde + NADP+ + phosphate in the cytosol. Glutamate-5-semialdehyde dehydrogenase, reversible (EC 1.2.1.41), encoded by MBRIFRIK2000_RS0103740.
- N(2)-acetyl-L-ornithine + L-glutamate <-> N-acetyl-L-glutamate(2-) + Ornithine in the cytosol. ornithine transacetylase (EC 2.3.1.35), encoded by 637388.3.3510.peg.
- N-acetyl-L-glutamate(2-) + ATP -> N-acetyl-L-gamma-glutamyl phosphate(3-) + ADP in the cytosol. acetylglutamate kinase (EC 2.7.2.8), encoded by MBRIFRIK2000_RS0117760.
- S-Adenosyl-L-methionine + H+ -> S-Adenosylmethioninamine + CO2 in the cytosol. Adenosylmethionine Decarboxylase (EC 4.1.1.50), encoded by MBRIFRIK2000_RS0120145.
- Allophanate + H2O + 3 H+ -> 2 CO2 + 2 Ammonium in the cytosol. allophanate hydrolase (EC 3.5.1.54), encoded by MBRIFRIK2000_RS0107355 and MBRIFRIK2000_RS0107360.
- 4-Guanidinobutanamide + H2O -> 4-Guanidinobutanoate + Ammonium in the cytosol. amidase (EC 3.5.1.4), encoded by MBRIFRIK2000_RS0103855.
- H2O + 2-Phenylacetamide -> Ammonium + phenylacetate in the cytosol. amidase (EC 3.5.1.4), encoded by MBRIFRIK2000_RS0103855.
- Acetamide + H2O -> Acetate + Ammonium in the cytosol. amidase (EC 3.5.1.4), encoded by MBRIFRIK2000_RS0103855.
- Acrylamide + H2O -> acrylate + Ammonium in the cytosol. amidase (EC 3.5.1.4), encoded by MBRIFRIK2000_RS0103855.
- L-arginine + H+ -> agmatinium(2+) + CO2 in the cytosol. arginine decarboxylase (EC 4.1.1.19), encoded by MBRIFRIK2000_RS0111710 or MBRIFRIK2000_RS0116910.
- agmatinium(2+) + H2O -> Putrescine + Urea in the cytosol. agmatinase (EC 3.5.3.11), encoded by MBRIFRIK2000_RS0116900.
- 2-Oxoglutarate + Putrescine -> 4-Aminobutanal + L-glutamate in the cytosol. Putrescine Transaminase (EC 2.6.1.29), encoded by MBRIFRIK2000_RS0126275.
- H2O + 2 H+ + Urea -> CO2 + 2 Ammonium in the cytosol. urease (EC 3.5.1.5), encoded by (MBRIFRIK2000_RS0122500 and MBRIFRIK2000_RS0122505 and MBRIFRIK2000_RS0122510) or (MBRIFRIK2000_RS0122495 and MBRIFRIK2000_RS0122520 and MBRIFRIK2000_RS0122515 and MBRIFRIK2000_RS0122525).
- L-arginine + Succinyl-CoA -> CoA + H+ + N2-Succinyl-L-arginine in the cytosol. Arginine succinyltransferase (EC 2.3.1.109), encoded by MBRIFRIK2000_RS0124665.
- 2 H2O + 2 H+ + N2-Succinyl-L-arginine -> CO2 + 2 Ammonium + N2-Succinyl-L-ornithine in the cytosol. Succinylarginine dihydrolase (EC 2.6.1.69), encoded by MBRIFRIK2000_RS0124675.
- 2-Oxoglutarate + N2-Succinyl-L-ornithine -> L-glutamate + N2-Succinyl-L-glutamate 5-semialdehyde in the cytosol. Succinylornithine transaminase (EC 2.6.1.81), encoded by MBRIFRIK2000_RS0124660.
- H2O + NAD+ + N2-Succinyl-L-glutamate 5-semialdehyde -> 2 H+ + NADH + N2-Succinyl-L-glutamate in the cytosol. Succinylglutamic semialdehyde dehydrogenase (EC 1.2.1.71), encoded by MBRIFRIK2000_RS0124670.
- H2O + N2-Succinyl-L-glutamate -> L-glutamate + Succinate in the cytosol. Succinylglutamate desuccinylase (EC 3.5.1.96), encoded by MBRIFRIK2000_RS0124680.
- ATP + CO2 + Ammonium -> ADP + Carbamoyl phosphate + 2 H+ in the cytosol. Carbamate kinase, encoded by MBRIFRIK2000_RS0104230 or MBRIFRIK2000_RS0105285.
- 2-Oxoglutarate + erythro-4-hydroxy-L-glutamate(1-) -> 4-hydroxy-2-oxoglutarate(2-) + L-glutamate in the cytosol. L-Erythro-4-Hydroxyglutamate:2-Oxoglutarate Aminotransferase (EC 2.6.1.1), encoded by MBRIFRIK2000_RS0123005.
- 4-hydroxy-2-oxoglutarate(2-) <-> glyoxylate + Pyruvate in the cytosol. 2-dehydro-3-deoxy-phosphogluconate aldolase (EC 4.1.2.14), encoded by MBRIFRIK2000_RS0124125 and MBRIFRIK2000_RS0124125.
- gamma-glutamyl-gamma-butyraldehyde + H2O + NADP+ <-> gamma-glutamyl-gamma aminobutyric acid + 2 H+ + NADPH in the cytosol. gamma-glutamyl-gamma aminobutyric acid dehydrogenase (EC 1.2.1.-), encoded by MBRIFRIK2000_RS0106755.
- gamma-glutamyl-gamma-butyraldehyde + H2O + NAD+ <-> gamma-glutamyl-gamma aminobutyric acid + 2 H+ + NADH in the cytosol. Gamma-glutamyl-gamma aminobutyric acid dehydrogenase, NAD (EC 1.2.1.-), encoded by MBRIFRIK2000_RS0106755.
- 5-Methylthioadenosine + H2O -> 5-Methylthio-D-ribose + Adenine in the cytosol. methylthioadenosine nucleosidase (EC 3.2.2.16), encoded by MBRIFRIK2000_RS0120345 and MBRIFRIK2000_RS0120345.
- NADP+ + L-proline <-> 1-Pyrroline-5-carboxylate + 2 H+ + NADPH in the cytosol. L-ProlineNADP+ 5-oxidoreductase (EC 1.5.1.2), encoded by MBRIFRIK2000_RS0104555.
- NAD+ + L-proline -> 1-Pyrroline-5-carboxylate + 2 H+ + NADH in the cytosol. L-ProlineNAD+ 5-Oxidoreductase (EC 1.5.1.2, 1.5.99.8), encoded by MBRIFRIK2000_RS0104555.
- FAD + L-proline -> 1-Pyrroline-5-carboxylate + FADH2 + H+ in the cytosol. Proline Dehydrogenase (EC 1.5.-.-, 1.5.99.8), encoded by MBRIFRIK2000_RS0121435.
- trans-4-hydroxy-L-proline + FAD <-> L-1-Pyrroline-3-hydroxy-5-carboxylate + FADH2 + H+ in the cytosol. Proline dehydrogenase (trans-4-Hydroxy-L-proline) (EC 1.5.99.8), encoded by MBRIFRIK2000_RS0121435.
- Glutathionylspermidine + H2O -> Reduced glutathione + Spermidine in the cytosol. Glutathionylspermidine amidase (EC 3.5.1.78), encoded by MBRIFRIK2000_RS0125880.
- ATP + Reduced glutathione + Spermidine -> ADP + Glutathionylspermidine + H+ + phosphate in the cytosol. Glutathionylspermidine synthetase (EC 6.3.1.8), encoded by MBRIFRIK2000_RS0125880.
- Acetyl-CoA + Spermidine -> N(1)-acetylspermidinium(2+) + CoA + H+ in the cytosol. Spermidine acetyltransferase (EC 2.3.1.57), encoded by MBRIFRIK2000_RS0125725.
- Acetyl-CoA + Spermidine -> CoA + H+ + N(8)-acetylspermidinium(2+) in the cytosol. Spermidine acetyltransferase (N8) (EC 2.3.1.57, 2.6.1.29), encoded by MBRIFRIK2000_RS0125725.

Genes: MBRIFRIK2000_RS0117760, 637388.3.3509_7.peg, MBRIFRIK2000_RS0120145, MBRIFRIK2000_RS0116900, MBRIFRIK2000_RS0107355, MBRIFRIK2000_RS0107360, MBRIFRIK2000_RS0103855, MBRIFRIK2000_RS0111710, MBRIFRIK2000_RS0116910, MBRIFRIK2000_RS0124665, MBRIFRIK2000_RS0104230, MBRIFRIK2000_RS0105285, MBRIFRIK2000_RS0124125, MBRIFRIK2000_RS0123005, MBRIFRIK2000_RS0103740, MBRIFRIK2000_RS0106755, 637388.3.752.peg, MBRIFRIK2000_RS0125880, MBRIFRIK2000_RS0120345, 637388.3.3510.peg, MBRIFRIK2000_RS0104555, MBRIFRIK2000_RS0121435, MBRIFRIK2000_RS0126275, MBRIFRIK2000_RS0124675, MBRIFRIK2000_RS0124680, MBRIFRIK2000_RS0124670, MBRIFRIK2000_RS0124660, MBRIFRIK2000_RS0125725, MBRIFRIK2000_RS0122500, MBRIFRIK2000_RS0122505, MBRIFRIK2000_RS0122510, MBRIFRIK2000_RS0122495, MBRIFRIK2000_RS0122520, MBRIFRIK2000_RS0122515, MBRIFRIK2000_RS0122525